# Biosynthesis of amino acids - Streptomonospora litoralis
KEGG pathway strr01230
Organism: Streptomonospora litoralis (Prokaryotes > Bacteria > Actinomycetota > Streptomonospora)
Projected from a reference pathway through KEGG orthologs, so not all of it need apply to this organism.
Class: Pathway map

Valine/isoleucine biosynthesis, pyruvate => valine / 2-oxobutanoate => isoleucine (module M00019, complete in this genome):
1) Pyruvate => (S)-2-Acetolactate. (S)-2-Acetolactate + CO2 <=> 2 Pyruvate (R00226, EC 2.2.1.6). Catalysed by acetolactate synthase I/II/III large subunit: ilvB1 (EKD16_05815), ilvB2 (EKD16_10605), mdlC (EKD16_12685); acetolactate synthase I/III small subunit: ilvH (EKD16_05820).
2) (S)-2-Acetolactate <=> 3-Hydroxy-3-methyl-2-oxobutanoic acid (R05071, EC 1.1.1.86). Catalysed by ketol-acid reductoisomerase: ilvC (EKD16_05825).
3) 3-Hydroxy-3-methyl-2-oxobutanoic acid => (R)-2,3-Dihydroxy-3-methylbutanoate. (R)-2,3-Dihydroxy-3-methylbutanoate + NADP+ <=> 3-Hydroxy-3-methyl-2-oxobutanoic acid + NADPH + H+ (R04440, EC 1.1.1.86). Catalysed by ketol-acid reductoisomerase: ilvC.
- Alternative to steps 2-3: (S)-2-Acetolactate => (R)-2,3-Dihydroxy-3-methylbutanoate. (R)-2,3-Dihydroxy-3-methylbutanoate + NADP+ <=> (S)-2-Acetolactate + NADPH + H+ (R04439, EC 1.1.1.86). Catalysed by ketol-acid reductoisomerase: ilvC.
4) (R)-2,3-Dihydroxy-3-methylbutanoate => 3-Methyl-2-oxobutanoic acid. (R)-2,3-Dihydroxy-3-methylbutanoate <=> 3-Methyl-2-oxobutanoic acid + H2O (R04441, EC 4.2.1.9). Catalysed by dihydroxy-acid dehydratase: ilvD (EKD16_18045).
5) 3-Methyl-2-oxobutanoic acid <=> L-Valine. L-Valine + 2-Oxoglutarate <=> 3-Methyl-2-oxobutanoic acid + L-Glutamate (R01214, EC 2.6.1.42). Catalysed by branched-chain amino acid aminotransferase: ilvE1 (EKD16_05845), ilvE2 (EKD16_09495).
6) New starting compound: 2-Oxobutanoate => (S)-2-Aceto-2-hydroxybutanoate. Pyruvate + 2-Oxobutanoate <=> (S)-2-Aceto-2-hydroxybutanoate + CO2 (R08648, EC 2.2.1.6). Catalysed by acetolactate synthase I/II/III large subunit: ilvB1, ilvB2, mdlC; acetolactate synthase I/III small subunit: ilvH.
7) (S)-2-Aceto-2-hydroxybutanoate <=> (R)-3-Hydroxy-3-methyl-2-oxopentanoate (R05069, EC 1.1.1.86). Catalysed by ketol-acid reductoisomerase: ilvC.
8) (R)-3-Hydroxy-3-methyl-2-oxopentanoate => (R)-2,3-Dihydroxy-3-methylpentanoate. (R)-2,3-Dihydroxy-3-methylpentanoate + NADP+ <=> (R)-3-Hydroxy-3-methyl-2-oxopentanoate + NADPH + H+ (R05068, EC 1.1.1.86). Catalysed by ketol-acid reductoisomerase: ilvC.
9) (R)-2,3-Dihydroxy-3-methylpentanoate => (S)-3-Methyl-2-oxopentanoic acid. (R)-2,3-Dihydroxy-3-methylpentanoate <=> (S)-3-Methyl-2-oxopentanoic acid + H2O (R05070, EC 4.2.1.9). Catalysed by dihydroxy-acid dehydratase: ilvD.
10) (S)-3-Methyl-2-oxopentanoic acid <=> L-Isoleucine. L-Isoleucine + 2-Oxoglutarate <=> (S)-3-Methyl-2-oxopentanoic acid + L-Glutamate (R02199, EC 2.6.1.42). Catalysed by branched-chain amino acid aminotransferase: ilvE1, ilvE2.

Lysine biosynthesis, succinyl-DAP pathway, aspartate => lysine (module M00016, complete in this genome):
1) L-Aspartate => 4-Phospho-L-aspartate. ATP + L-Aspartate <=> ADP + 4-Phospho-L-aspartate (R00480, EC 2.7.2.4). Catalysed by aspartate kinase: ask (EKD16_24640).
2) 4-Phospho-L-aspartate => L-Aspartate 4-semialdehyde. L-Aspartate 4-semialdehyde + Orthophosphate + NADP+ <=> 4-Phospho-L-aspartate + NADPH + H+ (R02291, EC 1.2.1.11). Catalysed by aspartate-semialdehyde dehydrogenase: asd (EKD16_24635).
3) L-Aspartate 4-semialdehyde => (2S,4S)-4-Hydroxy-2,3,4,5-tetrahydrodipicolinate. L-Aspartate 4-semialdehyde + Pyruvate <=> (2S,4S)-4-Hydroxy-2,3,4,5-tetrahydrodipicolinate + H2O (R10147, EC 4.3.3.7). Catalysed by 4-hydroxy-tetrahydrodipicolinate synthase: dapA (EKD16_07270), araD (EKD16_15995).
4) (2S,4S)-4-Hydroxy-2,3,4,5-tetrahydrodipicolinate => 2,3,4,5-Tetrahydrodipicolinate. 2,3,4,5-Tetrahydrodipicolinate + NAD+ + H2O <=> (2S,4S)-4-Hydroxy-2,3,4,5-tetrahydrodipicolinate + NADH + H+ (R04198, EC 1.17.1.8). Catalysed by 4-hydroxy-tetrahydrodipicolinate reductase: dapB (EKD16_07240). Alternatively: 2,3,4,5-Tetrahydrodipicolinate + NADP+ + H2O <=> (2S,4S)-4-Hydroxy-2,3,4,5-tetrahydrodipicolinate + NADPH + H+ (R04199, EC 1.17.1.8). Catalysed by 4-hydroxy-tetrahydrodipicolinate reductase: dapB.
5) 2,3,4,5-Tetrahydrodipicolinate => N-Succinyl-2-L-amino-6-oxoheptanedioate. Succinyl-CoA + 2,3,4,5-Tetrahydrodipicolinate + H2O <=> CoA + N-Succinyl-2-L-amino-6-oxoheptanedioate (R04365, EC 2.3.1.117). Catalysed by 2,3,4,5-tetrahydropyridine-2,6-dicarboxylate N-succinyltransferase: dapD (EKD16_03845).
6) N-Succinyl-2-L-amino-6-oxoheptanedioate => N-Succinyl-LL-2,6-diaminoheptanedioate. N-Succinyl-LL-2,6-diaminoheptanedioate + 2-Oxoglutarate <=> N-Succinyl-2-L-amino-6-oxoheptanedioate + L-Glutamate (R04475, EC 2.6.1.17). Catalysed by acetylornithine/N-succinyldiaminopimelate aminotransferase: argD1 (EKD16_16565); N-succinyldiaminopimelate aminotransferase: dapC (EKD16_04455).
7) N-Succinyl-LL-2,6-diaminoheptanedioate => LL-2,6-Diaminoheptanedioate. N-Succinyl-LL-2,6-diaminoheptanedioate + H2O <=> Succinate + LL-2,6-Diaminoheptanedioate (R02734, EC 3.5.1.18). Catalysed by succinyl-diaminopimelate desuccinylase: dapE1 (EKD16_03850).
8) LL-2,6-Diaminoheptanedioate <=> meso-2,6-Diaminoheptanedioate (R02735, EC 5.1.1.7). Catalysed by diaminopimelate epimerase: dapF (EKD16_07440).
9) meso-2,6-Diaminoheptanedioate => L-Lysine. meso-2,6-Diaminoheptanedioate <=> L-Lysine + CO2 (R00451, EC 4.1.1.20). Catalysed by diaminopimelate decarboxylase: btrK (EKD16_04060), lysA (EKD16_05195).

Histidine biosynthesis, PRPP => histidine (module M00026, complete in this genome):
1) 5-Phospho-alpha-D-ribose 1-diphosphate => 1-(5-Phospho-D-ribosyl)-ATP. 1-(5-Phospho-D-ribosyl)-ATP + Diphosphate <=> ATP + 5-Phospho-alpha-D-ribose 1-diphosphate (R01071, EC 2.4.2.17). Catalysed by ATP phosphoribosyltransferase: hisG (EKD16_01030).
2) 1-(5-Phospho-D-ribosyl)-ATP => Phosphoribosyl-AMP. 1-(5-Phospho-D-ribosyl)-ATP + H2O <=> Phosphoribosyl-AMP + Diphosphate (R04035, EC 3.6.1.31). Catalysed by phosphoribosyl-ATP pyrophosphohydrolase: hisE (EKD16_01025).
3) Phosphoribosyl-AMP => 5-(5-Phospho-D-ribosylaminoformimino)-1-(5-phosphoribosyl)-imidazole-4-carboxamide. Phosphoribosyl-AMP + H2O <=> 5-(5-Phospho-D-ribosylaminoformimino)-1-(5-phosphoribosyl)-imidazole-4-carboxamide (R04037, EC 3.5.4.19). Catalysed by phosphoribosyl-AMP cyclohydrolase: EKD16_10765.
4) 5-(5-Phospho-D-ribosylaminoformimino)-1-(5-phosphoribosyl)-imidazole-4-carboxamide <=> N-(5'-Phospho-D-1'-ribulosylformimino)-5-amino-1-(5''-phospho-D-ribosyl)-4-imidazolecarboxamide (R04640, EC 5.3.1.16). Catalysed by phosphoribosyl isomerase A: priA2 (EKD16_10730).
5) N-(5'-Phospho-D-1'-ribulosylformimino)-5-amino-1-(5''-phospho-D-ribosyl)-4-imidazolecarboxamide => D-erythro-1-(Imidazol-4-yl)glycerol 3-phosphate. N-(5'-Phospho-D-1'-ribulosylformimino)-5-amino-1-(5''-phospho-D-ribosyl)-4-imidazolecarboxamide + L-Glutamine <=> D-erythro-1-(Imidazol-4-yl)glycerol 3-phosphate + 1-(5'-Phosphoribosyl)-5-amino-4-imidazolecarboxamide + L-Glutamate (R04558, EC 4.3.2.10). Catalysed by imidazole glycerol-phosphate synthase subunit HisF: hisF (EKD16_10735); imidazole glycerol-phosphate synthase subunit HisH: hisH (EKD16_10725).
6) D-erythro-1-(Imidazol-4-yl)glycerol 3-phosphate => 3-(Imidazol-4-yl)-2-oxopropyl phosphate. D-erythro-1-(Imidazol-4-yl)glycerol 3-phosphate <=> 3-(Imidazol-4-yl)-2-oxopropyl phosphate + H2O (R03457, EC 4.2.1.19). Catalysed by imidazoleglycerol-phosphate dehydratase: hisB (EKD16_10715).
7) 3-(Imidazol-4-yl)-2-oxopropyl phosphate => L-Histidinol phosphate. L-Histidinol phosphate + 2-Oxoglutarate <=> 3-(Imidazol-4-yl)-2-oxopropyl phosphate + L-Glutamate (R03243, EC 2.6.1.9). Catalysed by histidinol-phosphate aminotransferase: hisC (EKD16_10710), cobD (EKD16_18140), pat (EKD16_23970).
8) L-Histidinol phosphate => L-Histidinol. L-Histidinol phosphate + H2O <=> L-Histidinol + Orthophosphate (R03013, EC 3.1.3.15). Catalysed by histidinol-phosphatase: hisN (EKD16_04250).
9) L-Histidinol => L-Histidinal. L-Histidinol + NAD+ <=> L-Histidinal + NADH + H+ (R03012, EC 1.1.1.23). Catalysed by histidinol dehydrogenase: hisD (EKD16_10705).
10) L-Histidinal => L-Histidine. L-Histidinal + H2O + NAD+ <=> L-Histidine + NADH + H+ (R01163, EC 1.1.1.23). Catalysed by histidinol dehydrogenase: hisD.

Tryptophan biosynthesis, chorismate => tryptophan (module M00023, complete in this genome):
1) Chorismate => Anthranilate. Chorismate + Ammonia <=> Anthranilate + Pyruvate + H2O (R00985, EC 4.1.3.27). Catalysed by anthranilate synthase: trpE (EKD16_11715). Alternatively: Chorismate + L-Glutamine <=> Anthranilate + Pyruvate + L-Glutamate (R00986, EC 4.1.3.27). Catalysed by anthranilate synthase: trpE.
2) Anthranilate => N-(5-Phospho-D-ribosyl)anthranilate. N-(5-Phospho-D-ribosyl)anthranilate + Diphosphate <=> Anthranilate + 5-Phospho-alpha-D-ribose 1-diphosphate (R01073, EC 2.4.2.18). Catalysed by anthranilate phosphoribosyltransferase: trpD1 (EKD16_10005), trpD2 (EKD16_15770).
3) N-(5-Phospho-D-ribosyl)anthranilate <=> 1-(2-Carboxyphenylamino)-1-deoxy-D-ribulose 5-phosphate (R03509, EC 5.3.1.24). Catalysed by phosphoribosylanthranilate isomerase: EKD16_15790; phosphoribosyl isomerase A: priA2.
4) 1-(2-Carboxyphenylamino)-1-deoxy-D-ribulose 5-phosphate => Indoleglycerol phosphate. 1-(2-Carboxyphenylamino)-1-deoxy-D-ribulose 5-phosphate <=> Indoleglycerol phosphate + CO2 + H2O (R03508, EC 4.1.1.48). Catalysed by indole-3-glycerol phosphate synthase: trpC1 (EKD16_10790), trpC2 (EKD16_15795).
5) Indoleglycerol phosphate => L-Tryptophan. L-Serine + Indoleglycerol phosphate <=> L-Tryptophan + D-Glyceraldehyde 3-phosphate + H2O (R02722, EC 4.2.1.20). Catalysed by tryptophan synthase alpha chain: trpA1 (EKD16_10800), trpA2 (EKD16_15775); tryptophan synthase beta chain: trpB (EKD16_10795).

Glycolysis, core module involving three-carbon compounds (module M00002, complete in this genome):
1) Glycerone phosphate <=> D-Glyceraldehyde 3-phosphate. D-Glyceraldehyde 3-phosphate <=> Glycerone phosphate (R01015, EC 5.3.1.1). Catalysed by triosephosphate isomerase (TIM): tpiA (EKD16_16330).
2) D-Glyceraldehyde 3-phosphate <=> 3-Phospho-D-glyceroyl phosphate. D-Glyceraldehyde 3-phosphate + Orthophosphate + NAD+ <=> 3-Phospho-D-glyceroyl phosphate + NADH + H+ (R01061, EC 1.2.1.12). Catalysed by glyceraldehyde 3-phosphate dehydrogenase (phosphorylating): gap2 (EKD16_16340).
3) 3-Phospho-D-glyceroyl phosphate <=> 3-Phospho-D-glycerate. ATP + 3-Phospho-D-glycerate <=> ADP + 3-Phospho-D-glyceroyl phosphate (R01512, EC 2.7.2.3). Catalysed by phosphoglycerate kinase: pgk (EKD16_16335).
4) 3-Phospho-D-glycerate <=> 2-Phospho-D-glycerate. 2-Phospho-D-glycerate <=> 3-Phospho-D-glycerate (R01518, EC 5.4.2.11). Catalysed by 2,3-bisphosphoglycerate-dependent phosphoglycerate mutase: gpmA (EKD16_01840).
5) 2-Phospho-D-glycerate <=> Phosphoenolpyruvate. 2-Phospho-D-glycerate <=> Phosphoenolpyruvate + H2O (R00658, EC 4.2.1.11). Catalysed by enolase 1/2/3: eno (EKD16_20230).
6) Phosphoenolpyruvate => Pyruvate. ATP + Pyruvate <=> ADP + Phosphoenolpyruvate (R00200, EC 2.7.1.40). Catalysed by pyruvate kinase: pyk (EKD16_10895).

Threonine biosynthesis, aspartate => homoserine => threonine (module M00018, complete in this genome):
1) L-Aspartate => 4-Phospho-L-aspartate. Reaction R00480 (ask), as in step 1 of module M00016.
2) 4-Phospho-L-aspartate => L-Aspartate 4-semialdehyde. Reaction R02291 (asd), as in step 2 of module M00016.
3) L-Aspartate 4-semialdehyde => L-Homoserine. L-Homoserine + NAD+ <=> L-Aspartate 4-semialdehyde + NADH + H+ (R01773, EC 1.1.1.3). Catalysed by homoserine dehydrogenase: hom (EKD16_05200). Alternatively: L-Homoserine + NADP+ <=> L-Aspartate 4-semialdehyde + NADPH + H+ (R01775, EC 1.1.1.3). Catalysed by homoserine dehydrogenase: hom.
4) L-Homoserine => O-Phospho-L-homoserine. ATP + L-Homoserine <=> ADP + O-Phospho-L-homoserine (R01771, EC 2.7.1.39). Catalysed by homoserine kinase: thrB (EKD16_05210).
5) O-Phospho-L-homoserine => L-Threonine. O-Phospho-L-homoserine + H2O <=> L-Threonine + Orthophosphate (R01466, EC 4.2.3.1). Catalysed by threonine synthase: thrC1 (EKD16_02180), thrC2 (EKD16_05205).

Ornithine biosynthesis, glutamate => ornithine (module M00028, complete in this genome):
1) L-Glutamate => N-Acetyl-L-glutamate. Acetyl-CoA + L-Glutamate <=> CoA + N-Acetyl-L-glutamate (R00259, EC 2.3.1.1). Catalysed by amino-acid N-acetyltransferase: argA (EKD16_21565); glutamate N-acetyltransferase / amino-acid N-acetyltransferase: argJ (EKD16_16575); N-acetylglutamate synthase: mshD3 (EKD16_07495), mshD4 (EKD16_17510).
2) N-Acetyl-L-glutamate => N-Acetyl-L-glutamate 5-phosphate. ATP + N-Acetyl-L-glutamate <=> ADP + N-Acetyl-L-glutamate 5-phosphate (R02649, EC 2.7.2.8). Catalysed by acetylglutamate kinase: argB (EKD16_16570).
3) N-Acetyl-L-glutamate 5-phosphate => N-Acetyl-L-glutamate 5-semialdehyde. N-Acetyl-L-glutamate 5-semialdehyde + Orthophosphate + NADP+ <=> N-Acetyl-L-glutamate 5-phosphate + NADPH + H+ (R03443, EC 1.2.1.38). Catalysed by N-acetyl-gamma-glutamyl-phosphate reductase: argC (EKD16_16580).
4) N-Acetyl-L-glutamate 5-semialdehyde => N-Acetylornithine. N-Acetylornithine + 2-Oxoglutarate <=> N-Acetyl-L-glutamate 5-semialdehyde + L-Glutamate (R02283, EC 2.6.1.11). Catalysed by acetylornithine/N-succinyldiaminopimelate aminotransferase: argD1.
5) N-Acetylornithine => L-Ornithine. N-Acetylornithine + L-Glutamate <=> L-Ornithine + N-Acetyl-L-glutamate (R02282, EC 2.3.1.35). Catalysed by glutamate N-acetyltransferase / amino-acid N-acetyltransferase: argJ.

Pentose phosphate pathway, non-oxidative phase, fructose-6P => ribose-5P (module M00007, complete in this genome):
1) D-Fructose 6-phosphate + D-Glyceraldehyde 3-phosphate <=> D-Erythrose 4-phosphate + D-Xylulose 5-phosphate (R01067, EC 2.2.1.1). Catalysed by transketolase: tkt1 (EKD16_15030), tkt2 (EKD16_16145), fas3 (EKD16_20385), fas4 (EKD16_20390).
2) D-Erythrose 4-phosphate + D-Fructose 6-phosphate <=> Sedoheptulose 7-phosphate + D-Glyceraldehyde 3-phosphate. Sedoheptulose 7-phosphate + D-Glyceraldehyde 3-phosphate <=> D-Erythrose 4-phosphate + D-Fructose 6-phosphate (R08575, EC 2.2.1.2). Catalysed by transaldolase: tal (EKD16_16150).
3) Sedoheptulose 7-phosphate + D-Glyceraldehyde 3-phosphate <=> D-Ribose 5-phosphate + D-Xylulose 5-phosphate (R01641, EC 2.2.1.1). Catalysed by transketolase: tkt1, tkt2, fas3, fas4.
4) D-Xylulose 5-phosphate <=> D-Ribulose 5-phosphate. D-Ribulose 5-phosphate <=> D-Xylulose 5-phosphate (R01529, EC 5.1.3.1). Catalysed by ribulose-phosphate 3-epimerase: rpe (EKD16_10345).
5) D-Ribulose 5-phosphate <=> D-Ribose 5-phosphate. D-Ribose 5-phosphate <=> D-Ribulose 5-phosphate (R01056, EC 5.3.1.6). Catalysed by ribose 5-phosphate isomerase B: ywlF (EKD16_11335), rpiB (EKD16_17995).

Serine biosynthesis, glycerate-3P => serine (module M00020, complete in this genome):
1) 3-Phospho-D-glycerate <=> 3-Phosphonooxypyruvate. 3-Phospho-D-glycerate + NAD+ <=> 3-Phosphonooxypyruvate + NADH + H+ (R01513, EC 1.1.1.95). Catalysed by D-3-phosphoglycerate dehydrogenase / 2-oxoglutarate reductase: serA (EKD16_05830), yoaD (EKD16_11330).
2) 3-Phosphonooxypyruvate <=> O-Phospho-L-serine. O-Phospho-L-serine + 2-Oxoglutarate <=> 3-Phosphonooxypyruvate + L-Glutamate (R04173, EC 2.6.1.52). Catalysed by phosphoserine aminotransferase: serC (EKD16_02345).
3) O-Phospho-L-serine => L-Serine. O-Phospho-L-serine + H2O <=> L-Serine + Orthophosphate (R00582, EC 3.1.3.3). Catalysed by phosphoserine phosphatase: serB1 (EKD16_00900), EKD16_23890.

Citrate cycle, first carbon oxidation, oxaloacetate => 2-oxoglutarate (module M00010, complete in this genome):
1) Oxaloacetate + Acetyl-CoA => Citrate. Citrate + CoA <=> Acetyl-CoA + H2O + Oxaloacetate (R00351, EC 2.3.3.1). Catalysed by citrate synthase: citA (EKD16_02360), gltA1 (EKD16_15895), gltA2 (EKD16_23190).
2) Citrate => Isocitrate. Citrate <=> cis-Aconitate + H2O (R01325, EC 4.2.1.3). Catalysed by aconitate hydratase: acnA (EKD16_14725), dmdA (EKD16_15920). Then: Isocitrate <=> cis-Aconitate + H2O (R01900, EC 4.2.1.3). Catalysed by aconitate hydratase: acnA, dmdA. Alternatively: Citrate <=> Isocitrate (R01324, EC 4.2.1.3). Catalysed by aconitate hydratase: acnA, dmdA.
3) Isocitrate => 2-Oxoglutarate. Isocitrate + NADP+ <=> Oxalosuccinate + NADPH + H+ (R01899, EC 1.1.1.42). Catalysed by isocitrate dehydrogenase: icd (EKD16_03055). Then: Oxalosuccinate <=> 2-Oxoglutarate + CO2 (R00268, EC 1.1.1.42). Catalysed by isocitrate dehydrogenase: icd. Alternatively: Isocitrate + NADP+ <=> 2-Oxoglutarate + CO2 + NADPH + H+ (R00267, EC 1.1.1.42). Catalysed by isocitrate dehydrogenase: icd.

Proline biosynthesis, glutamate => proline (module M00015, complete in this genome):
1) L-Glutamate => L-Glutamyl 5-phosphate. ATP + L-Glutamate <=> ADP + L-Glutamyl 5-phosphate (R00239, EC 2.7.2.11). Catalysed by glutamate 5-kinase: proB (EKD16_17825).
2) L-Glutamyl 5-phosphate => L-Glutamate 5-semialdehyde. L-Glutamate 5-semialdehyde + Orthophosphate + NADP+ <=> L-Glutamyl 5-phosphate + NADPH + H+ (R03313, EC 1.2.1.41). Catalysed by glutamate-5-semialdehyde dehydrogenase: proA3 (EKD16_17815).
3) L-Glutamate 5-semialdehyde => (S)-1-Pyrroline-5-carboxylate. L-Glutamate 5-semialdehyde <=> (S)-1-Pyrroline-5-carboxylate + H2O (R03314). Non-enzymatic.
4) (S)-1-Pyrroline-5-carboxylate => L-Proline. L-Proline + NADP+ <=> (S)-1-Pyrroline-5-carboxylate + NADPH + H+ (R01251, EC 1.5.1.2). Catalysed by pyrroline-5-carboxylate reductase: proC (EKD16_21500).

Arginine biosynthesis, ornithine => arginine (module M00844, complete in this genome):
1) Carbamoyl phosphate + L-Ornithine => L-Citrulline. Carbamoyl phosphate + L-Ornithine <=> Orthophosphate + L-Citrulline (R01398, EC 2.1.3.3). Catalysed by ornithine carbamoyltransferase: argF (EKD16_16560).
2) L-Citrulline + L-Aspartate => N-(L-Arginino)succinate. ATP + L-Citrulline + L-Aspartate <=> AMP + Diphosphate + N-(L-Arginino)succinate (R01954, EC 6.3.4.5). Catalysed by argininosuccinate synthase: argG (EKD16_16550).
3) N-(L-Arginino)succinate => L-Arginine + Fumarate. N-(L-Arginino)succinate <=> Fumarate + L-Arginine (R01086, EC 4.3.2.1). Catalysed by argininosuccinate lyase: argH (EKD16_16545).

Methionine biosynthesis, aspartate => homoserine => methionine (module M00017, partly present):
1) L-Aspartate => 4-Phospho-L-aspartate. Reaction R00480 (ask), as in step 1 of module M00016.
2) 4-Phospho-L-aspartate => L-Aspartate 4-semialdehyde. Reaction R02291 (asd), as in step 2 of module M00016.
3) L-Aspartate 4-semialdehyde => L-Homoserine. Reaction R01773 (hom), as in step 3 of module M00018. Alternatively: Reaction R01775 (hom), as in step 3 of module M00018.
4) L-Homoserine => O-Succinyl-L-homoserine. Reaction R01777. No gene is listed for this step.
5) O-Succinyl-L-homoserine => L-Cystathionine. O-Succinyl-L-homoserine + L-Cysteine <=> L-Cystathionine + Succinate (R03260, EC 2.5.1.48). Catalysed by cystathionine gamma-synthase: metB (EKD16_03360), mdeA1 (EKD16_05950).
6) From the product of step 3: L-Homoserine => O-Phospho-L-homoserine. Reaction R01771 (thrB), as in step 4 of module M00018.
7) O-Phospho-L-homoserine => L-Cystathionine. Reaction R13363. No gene is listed for this step.
8) L-Cystathionine => L-Homocysteine. L-Cystathionine + H2O <=> L-Homocysteine + Ammonia + Pyruvate (R01286, EC 4.4.1.13). Catalysed by cysteine-S-conjugate beta-lyase: patB (EKD16_06565).
9) L-Homocysteine => L-Methionine. 5-Methyltetrahydrofolate + L-Homocysteine <=> Tetrahydrofolate + L-Methionine (R00946, EC 2.1.1.13). Catalysed by 5-methyltetrahydrofolate--homocysteine methyltransferase: metH (EKD16_14100). Alternatively: 5-Methyltetrahydropteroyltri-L-glutamate + L-Homocysteine <=> Tetrahydropteroyltri-L-glutamate + L-Methionine (R04405, EC 2.1.1.14). Catalysed by 5-methyltetrahydropteroyltriglutamate--homocysteine methyltransferase: metE (EKD16_16870).

Shikimate pathway, phosphoenolpyruvate + erythrose-4P => chorismate (module M00022, partly present):
1) Phosphoenolpyruvate + D-Erythrose 4-phosphate => 2-Dehydro-3-deoxy-D-arabino-heptonate 7-phosphate. Phosphoenolpyruvate + D-Erythrose 4-phosphate + H2O <=> 2-Dehydro-3-deoxy-D-arabino-heptonate 7-phosphate + Orthophosphate (R01826, EC 2.5.1.54). Catalysed by 3-deoxy-7-phosphoheptulonate synthase: aroH2 (EKD16_18435), aroG (EKD16_19975); 3-deoxy-7-phosphoheptulonate synthase: aroF (EKD16_10120).
2) 2-Dehydro-3-deoxy-D-arabino-heptonate 7-phosphate => 3-Dehydroquinate. 2-Dehydro-3-deoxy-D-arabino-heptonate 7-phosphate <=> 3-Dehydroquinate + Orthophosphate (R03083, EC 4.2.3.4). Catalysed by 3-dehydroquinate synthase: aroB (EKD16_10440).
3) 3-Dehydroquinate => 3-Dehydroshikimate. 3-Dehydroquinate <=> 3-Dehydroshikimate + H2O (R03084, EC 4.2.1.10). Catalysed by 3-dehydroquinate dehydratase II: yqhS (EKD16_13830).
4) 3-Dehydroshikimate => Shikimate. Reaction R02413. No gene is listed for this step.
5) Shikimate => Shikimate 3-phosphate. ATP + Shikimate <=> ADP + Shikimate 3-phosphate (R02412, EC 2.7.1.71). Catalysed by shikimate kinase: aroK (EKD16_10435).
6) Shikimate 3-phosphate => 5-O-(1-Carboxyvinyl)-3-phosphoshikimate. Phosphoenolpyruvate + Shikimate 3-phosphate <=> Orthophosphate + 5-O-(1-Carboxyvinyl)-3-phosphoshikimate (R03460, EC 2.5.1.19). Catalysed by 3-phosphoshikimate 1-carboxyvinyltransferase: aroA (EKD16_04270).
7) 5-O-(1-Carboxyvinyl)-3-phosphoshikimate => Chorismate. 5-O-(1-Carboxyvinyl)-3-phosphoshikimate <=> Chorismate + Orthophosphate (R01714, EC 4.2.3.5). Catalysed by chorismate synthase: aroC (EKD16_10430).

Phenylalanine biosynthesis, chorismate => phenylpyruvate => phenylalanine (module M00024, partly present):
1) Chorismate <=> Prephenate (R01715, EC 5.4.99.5). Catalysed by chorismate mutase: EKD16_10655; chorismate mutase: aroH1 (EKD16_11120).
2) Prephenate => Phenylpyruvate. Prephenate <=> Phenylpyruvate + H2O + CO2 (R01373, EC 4.2.1.51). Catalysed by prephenate dehydratase: pheA (EKD16_00440).
3) Phenylpyruvate => L-Phenylalanine. L-Phenylalanine + 2-Oxoglutarate <=> Phenylpyruvate + L-Glutamate (R00694, EC 2.6.1.1, 2.6.1.9). Catalysed by aspartate aminotransferase: EKD16_07000, EKD16_21115; histidinol-phosphate aminotransferase: hisC, cobD, pat.

Tyrosine biosynthesis, chorismate => HPP => tyrosine (module M00025, partly present):
1) Chorismate => Prephenate. Reaction R01715 (EKD16_10655, aroH1), as in step 1 of module M00024.
2) Prephenate => 3-(4-Hydroxyphenyl)pyruvate. Prephenate + NAD+ <=> 3-(4-Hydroxyphenyl)pyruvate + CO2 + NADH + H+ (R01728, EC 1.3.1.12). Catalysed by prephenate dehydrogenase: EKD16_11125.
3) 3-(4-Hydroxyphenyl)pyruvate => L-Tyrosine. L-Tyrosine + 2-Oxoglutarate <=> 3-(4-Hydroxyphenyl)pyruvate + L-Glutamate (R00734, EC 2.6.1.1, 2.6.1.9). Catalysed by aspartate aminotransferase: EKD16_07000, EKD16_21115; histidinol-phosphate aminotransferase: hisC, cobD, pat.

Isoleucine biosynthesis, pyruvate => 2-oxobutanoate (module M00535, partly present):
1) Pyruvate => (R)-2-Methylmalate. Reaction R07399. No gene is listed for this step.
2) (R)-2-Methylmalate => 2-Methylmaleate. (R)-2-Methylmalate <=> 2-Methylmaleate + H2O (R03896, EC 4.2.1.35). Catalysed by 3-isopropylmalate/(R)-2-methylmalate dehydratase large subunit: leuC (EKD16_05920); 3-isopropylmalate/(R)-2-methylmalate dehydratase small subunit: leuD (EKD16_05925).
3) 2-Methylmaleate => D-erythro-3-Methylmalate. 2-Methylmaleate + H2O <=> D-erythro-3-Methylmalate (R03898, EC 4.2.1.35). Catalysed by 3-isopropylmalate/(R)-2-methylmalate dehydratase large subunit: leuC; 3-isopropylmalate/(R)-2-methylmalate dehydratase small subunit: leuD.
4) D-erythro-3-Methylmalate => 2-Oxobutanoate. 2-Oxobutanoate + CO2 + NADH + H+ <=> D-erythro-3-Methylmalate + NAD+ (R00994, EC 1.1.1.85). Catalysed by 3-isopropylmalate dehydrogenase: leuB (EKD16_05840).

Formaldehyde assimilation, ribulose monophosphate pathway (module M00345, partly present):
1) D-Ribulose 5-phosphate + Formaldehyde <=> D-arabino-Hex-3-ulose 6-phosphate. Reaction R05338. No gene is listed for this step.
2) D-arabino-Hex-3-ulose 6-phosphate <=> D-Fructose 6-phosphate. Reaction R05339. No gene is listed for this step.
3) D-Fructose 6-phosphate <=> D-Fructose 1,6-bisphosphate. ATP + D-Fructose 6-phosphate <=> ADP + D-Fructose 1,6-bisphosphate (R00756, EC 2.7.1.11). Catalysed by ATP-dependent phosphofructokinase / diphosphate-dependent phosphofructokinase: pfkA1 (EKD16_10130).
4) D-Fructose 1,6-bisphosphate <=> D-Glyceraldehyde 3-phosphate. D-Fructose 1,6-bisphosphate <=> Glycerone phosphate + D-Glyceraldehyde 3-phosphate (R01068, EC 4.1.2.13). Catalysed by fructose-bisphosphate aldolase, class II: fba (EKD16_23935).

Further reactions:
- L-Threonine => 2-Oxobutanoate. L-Threonine <=> 2-Oxobutanoate + Ammonia (R00996, EC 4.3.1.19). Catalysed by threonine dehydratase: psdht1 (EKD16_04995), psdht2 (EKD16_13390), tdcB (EKD16_13440).
- L-Methionine => S-Adenosyl-L-methionine. Orthophosphate + Diphosphate + S-Adenosyl-L-methionine <=> ATP + L-Methionine + H2O (R00177, EC 2.5.1.6). Catalysed by S-adenosylmethionine synthetase: metK (EKD16_10275).
- L-Arginine => L-Ornithine + Urea. L-Arginine + H2O <=> L-Ornithine + Urea (R00551, EC 3.5.3.1). Catalysed by arginase: arg (EKD16_12385).
- L-Arogenate => L-Phenylalanine. L-Arogenate <=> L-Phenylalanine + H2O + CO2 (R00691, EC 4.2.1.51). Catalysed by prephenate dehydratase: pheA.
- O-Acetyl-L-serine + Hydrogen sulfide => L-Cysteine. O-Acetyl-L-serine + Hydrogen sulfide <=> L-Cysteine + Acetate (R00897, EC 2.5.1.47). Catalysed by cysteine synthase: sbnA (EKD16_17495).
- L-Serine + L-Homocysteine => L-Cystathionine. L-Serine + L-Homocysteine <=> L-Cystathionine + H2O (R01290, EC 4.2.1.22). Catalysed by cystathionine beta-synthase: cbs (EKD16_20140).
- D-Ribose 5-phosphate => 5-Phospho-alpha-D-ribose 1-diphosphate. ATP + D-Ribose 5-phosphate <=> AMP + 5-Phospho-alpha-D-ribose 1-diphosphate (R01049, EC 2.7.6.1). Catalysed by ribose-phosphate pyrophosphokinase: prs (EKD16_20345).
- L-Aspartate 4-semialdehyde => L-2,4-Diaminobutanoate. L-Glutamate + L-Aspartate 4-semialdehyde <=> 2-Oxoglutarate + L-2,4-Diaminobutanoate (R06977, EC 2.6.1.76). Catalysed by diaminobutyrate-2-oxoglutarate transaminase: ectB (EKD16_02605).
- 3-Methyl-2-oxobutanoic acid => alpha-Isopropylmalate. alpha-Isopropylmalate + CoA <=> Acetyl-CoA + 3-Methyl-2-oxobutanoic acid + H2O (R01213, EC 2.3.3.13). Catalysed by 2-isopropylmalate synthase: leuA1 (EKD16_05850), leuA2 (EKD16_07645).
- alpha-Isopropylmalate => (2R,3S)-3-Isopropylmalate. (2R,3S)-3-Isopropylmalate <=> alpha-Isopropylmalate (R10170, EC 4.2.1.33). Catalysed by 3-isopropylmalate/(R)-2-methylmalate dehydratase large subunit: leuC; 3-isopropylmalate/(R)-2-methylmalate dehydratase small subunit: leuD.
- (2R,3S)-3-Isopropylmalate => 4-Methyl-2-oxopentanoate. (2R,3S)-3-Isopropylmalate + NAD+ <=> 4-Methyl-2-oxopentanoate + CO2 + NADH + H+ (R10052, EC 1.1.1.85). Catalysed by 3-isopropylmalate dehydrogenase: leuB.
- L-Aspartate <=> Oxaloacetate. L-Aspartate + 2-Oxoglutarate <=> Oxaloacetate + L-Glutamate (R00355, EC 2.6.1.1). Catalysed by aspartate aminotransferase: EKD16_07000, EKD16_21115.
- L-Glutamate => L-Glutamine. ATP + L-Glutamate + Ammonia <=> ADP + Orthophosphate + L-Glutamine (R00253, EC 6.3.1.2). Catalysed by glutamine synthetase: glnA1 (EKD16_09790), glnA2 (EKD16_09835).
- L-Glutamine => L-Glutamate. 2 L-Glutamate + NADP+ <=> L-Glutamine + 2-Oxoglutarate + NADPH + H+ (R00114, EC 1.4.1.13). Catalysed by glutamate synthase (NADPH) large chain: gltB1 (EKD16_10835); glutamate synthase (NADPH) small chain: gltB2 (EKD16_10840).
- L-Threonine <=> Glycine. L-Threonine <=> Glycine + Acetaldehyde (R00751, EC 4.1.2.48). Catalysed by threonine aldolase: ltaA (EKD16_06640).
- Glycine <=> L-Serine. 5,10-Methylenetetrahydrofolate + Glycine + H2O <=> Tetrahydrofolate + L-Serine (R00945, EC 2.1.2.1). Catalysed by glycine hydroxymethyltransferase: glyA2 (EKD16_19990).
- L-Serine => Pyruvate. L-Serine <=> Pyruvate + Ammonia (R00220, EC 4.3.1.17, 4.3.1.19). Catalysed by L-serine dehydratase: sdaA (EKD16_19995); threonine dehydratase: psdht1, psdht2, tdcB.
- (S)-1-Pyrroline-5-carboxylate => L-Proline. L-Proline + NAD+ <=> (S)-1-Pyrroline-5-carboxylate + NADH + H+ (R01248, EC 1.5.1.2). Catalysed by pyrroline-5-carboxylate reductase: proC.
- O-Phospho-L-serine => L-Cysteine. O-Phospho-L-serine + Hydrogen sulfide <=> L-Cysteine + Orthophosphate (R07274, EC 2.5.1.47). Catalysed by cysteine synthase: sbnA.
- L-Histidinol => L-Histidine. L-Histidinol + 2 NAD+ + H2O <=> L-Histidine + 2 NADH + 2 H+ (R01158, EC 1.1.1.23). Catalysed by histidinol dehydrogenase: hisD.
- L-Leucine <=> 4-Methyl-2-oxopentanoate. L-Leucine + 2-Oxoglutarate <=> 4-Methyl-2-oxopentanoate + L-Glutamate (R01090, EC 2.6.1.42). Catalysed by branched-chain amino acid aminotransferase: ilvE1, ilvE2.

Modules complete in this genome:
- Valine/isoleucine biosynthesis, pyruvate => valine / 2-oxobutanoate => isoleucine (M00019)
- Serine biosynthesis, glycerate-3P => serine (M00020)
- Tryptophan biosynthesis, chorismate => tryptophan (M00023)
- Histidine biosynthesis, PRPP => histidine (M00026)
- Ornithine biosynthesis, glutamate => ornithine (M00028)
- Ectoine biosynthesis, aspartate => ectoine (M00033)
- Citrate cycle, first carbon oxidation, oxaloacetate => 2-oxoglutarate (M00010)
- Glycolysis, core module involving three-carbon compounds (M00002)
- PRPP biosynthesis, ribose-5P => PRPP (M00005)
- Pentose phosphate pathway, non-oxidative phase, fructose-6P => ribose-5P (M00007)
- Proline biosynthesis, glutamate => proline (M00015)
- Lysine biosynthesis, succinyl-DAP pathway, aspartate => lysine (M00016)
- Threonine biosynthesis, aspartate => homoserine => threonine (M00018)
- Isoleucine biosynthesis, threonine => 2-oxobutanoate => isoleucine (M00570)
- Leucine biosynthesis, 2-oxoisovalerate => 2-oxoisocaproate (M00432)
- Arginine biosynthesis, ornithine => arginine (M00844)
